Quinone Biosynthesis in Staphylococcus aureus subsp. aureus N315
Subsystem of OptFlux repository model iSB619, a genome-scale metabolic model of Staphylococcus aureus subsp. aureus N315. It holds 2 reactions and 2 genes.

reaction | equation | compartment | EC | gene rule | PMID
ICHORS: isochorismate synthase | chorismate <-> Isochorismate | cytosol | 5.4.99.6 | SA0895 | -
SUCBZS: O-succinylbenzoate-CoA synthase | 2-Succinyl-6-hydroxy-2,4-cyclohexadiene-1-carboxylate -> H2O + o-Succinylbenzoate | cytosol | 4.2.1.113 | SA1614 | -